Organism: Homo sapiens
Category: Metabolite Pathway / Metabolic

## Steps
1. NADH + Dihydroxyacetone phosphate + Hydrogen Ion => NAD + Glycerol 3-phosphate; catalyst: Glycerol-3-phosphate dehydrogenase [NAD(+)], cytoplasmic (GPD1)
2. Palmityl-CoA + Glycerol 3-phosphate => Coenzyme A + LPA(16:0/0:0); catalyst: Glycerol-3-phosphate acyltransferase 1, mitochondrial (GPAM)
3. LPA(16:0/0:0) + Adrenoyl-CoA => Coenzyme A + PA(16:0/22:4(7Z,10Z,13Z,16Z)); catalyst: 1-acyl-sn-glycerol-3-phosphate acyltransferase alpha (AGPAT1)
4. PA(16:0/22:4(7Z,10Z,13Z,16Z)) + Water => DG(16:0/22:4(7Z,10Z,13Z,16Z)/0:0) + Phosphate; catalyst: Phosphatidate phosphatase LPIN1 (LPIN1)
5. DG(16:0/22:4(7Z,10Z,13Z,16Z)/0:0) + Docosanoyl-CoA => Coenzyme A + TG(16:0/22:4(7Z,10Z,13Z,16Z)/22:0); catalyst: Diacylglycerol O-acyltransferase 1 (DGAT1)

## Linked pathways
Glycolysis via Dihydroxyacetone phosphate

## Proteins
Glycerol-3-phosphate acyltransferase 1, mitochondrial (GPAM, Q9HCL2); Glycerol-3-phosphate dehydrogenase [NAD(+)], cytoplasmic (GPD1, P21695); 1-acyl-sn-glycerol-3-phosphate acyltransferase alpha (AGPAT1, Q99943); Diacylglycerol O-acyltransferase 1 (DGAT1, O75907); Phosphatidate phosphatase LPIN1 (LPIN1, Q14693)

## Metabolites
Adrenoyl-CoA; Coenzyme A; DG(16:0/22:4(7Z,10Z,13Z,16Z)/0:0); Dihydroxyacetone phosphate; Docosanoyl-CoA; Glycerol 3-phosphate; Hydrogen Ion; LPA(16:0/0:0); NAD; NADH; PA(16:0/22:4(7Z,10Z,13Z,16Z)); Palmityl-CoA; Phosphate; TG(16:0/22:4(7Z,10Z,13Z,16Z)/22:0); Water

## Description
A triglyceride (TG, triacylglycerol, TAG, or triacylglyceride) is an ester derived from glycerol and three fatty acids. Triglycerides are the main constituents of body fat in humans and other animals, as well as vegetable fat. They are also present in the blood to enable the bidirectional transference of adipose fat and blood glucose from the liver, and are a major component of human skin oils. (Wikipedia) De novo biosynthesis of triglycerides is also known as the phosphatidic acid pathway, and it is mainly associated with the liver and adipose tissue. All membrane-localized enzymes are coloured dark green in the image. First, dihydroxyacetone phosphate (or glycerone phosphate) from glycolysis is used by the cytosolic enzyme glycerol-3-phosphate dehydrogenase [NAD(+)] to synthesize sn-glycerol 3-phosphate. Second, the mitochondrial outer membrane enzyme glycerol-3-phosphate acyltransferase esterifies an acyl-group to the sn-1 position of sn-glycerol 3-phosphate to form 1-acyl-sn-glycerol 3-phosphate (lysophosphatidic acid or LPA). The next three steps are localized to the endoplasmic reticulum membrane. The enzyme 1-acyl-sn-glycerol-3-phosphate acyltransferase converts LPA into phosphatidic acid (1,2-diacyl-sn-glycerol 3-phosphate) by esterifying an acyl-group to the sn-2 position of the glycerol backbone. Next, magnesium-dependent phosphatidate phosphatase catalyzes the conversion of phosphatidic acid into diacylglycerol. Last, the enzyme diacylglycerol O-acyltransferase synthesizes triacylglycerol from diacylglycerol and a fatty acyl-CoA.

## References
PMID 18238778, PMID 21873652, PMID 16214399, PMID 8944226, PMID 24549054, PMID 7772607, PMID 14702039, PMID 17974005

Pathway: De Novo Triacylglycerol Biosynthesis TG(16:0/22:4(7Z,10Z,13Z,16Z)/22:0) (SMP0018048, PW018923)